iYL1228 (SophiaSantos/DesignOptimizationMicrobialCommunities): Transport, Outer Membrane
Organism: Klebsiella pneumoniae subsp. pneumoniae MGH 78578
32 reactions and 21 genes.

- Deoxycytidine [extracellular] <-> Deoxycytidine [periplasm]. deoxycytidine transport via diffusion (extracellular to periplasm), encoded by KPN_00363.
- octadecenoate (n-C18:1) [extracellular] -> octadecenoate (n-C18:1) [periplasm]. Octadecenoate (n-C18:1) transport via facilitated irreversible diffusion (extracellular to periplasm), encoded by KPN_02726.
- Adenosylcobalamin [extracellular] + H+ [periplasm] -> H+ [cytoplasm] + Adenosylcobalamin [periplasm]. Adenosylcobalimin transport via ton system (extermal), encoded by KPN_02186 and KPN_03425 and KPN_03426 and KPN_04255.
- Uridine [extracellular] <-> Uridine [periplasm]. uridine transport via diffusion (extracellular to periplasm), encoded by KPN_00363.
- Maltopentaose [extracellular] -> Maltopentaose [periplasm]. maltopentaoseMaltotriose transport via diffusion (extracellular to periplasm) irreversible, encoded by KPN_04425.
- Cob(I)alamin [extracellular] + H+ [periplasm] -> H+ [cytoplasm] + Cob(I)alamin [periplasm]. Cob(1)alamin transport via ton system (extermal), encoded by KPN_02186 and KPN_03425 and KPN_03426 and KPN_04255.
- Dodecanoate (n-C12:0) [extracellular] -> Dodecanoate (n-C12:0) [periplasm]. Fatty acid (dodecanoate) transport via facilitated irreversible diffusion (extracellular to periplasm), encoded by KPN_02726.
- Hexadecenoate (n-C16:1) [extracellular] -> Hexadecenoate (n-C16:1) [periplasm]. Hexadecenoate transport via facilitated irreversible diffusion (extracellular to periplasm), encoded by KPN_02726.
- Maltohexaose [extracellular] -> Maltohexaose [periplasm]. maltohexaose transport via diffusion (extracellular to periplasm) irreversible, encoded by KPN_04425.
- D-Glucose [extracellular] -> D-Glucose [periplasm]. D-glucose transport via diffusion (extracellular to periplasm) irreversible, encoded by KPN_04425.
- ferric 2,3-dihydroxybenzoylserine [extracellular] + H+ [periplasm] -> H+ [cytoplasm] + ferric 2,3-dihydroxybenzoylserine [periplasm]. ferric 2,3-dihydroxybenzoylserine transport via ton system (extracellular), encoded by (KPN_01250 and KPN_02186 and KPN_03425 and KPN_03426) or (KPN_02186 and KPN_02593 and KPN_03425 and KPN_03426).
- tetradecanoate (n-C14:0) [extracellular] -> tetradecanoate (n-C14:0) [periplasm]. Tetradecanoate transport via facilitated irreversible diffusion (extracellular to periplasm), encoded by KPN_02726.
- Maltotetraose [extracellular] -> Maltotetraose [periplasm]. maltotetraoseMaltotriose transport via diffusion (extracellular to periplasm) irreversible, encoded by KPN_04425.
- Cobinamide [extracellular] + H+ [periplasm] -> H+ [cytoplasm] + Cobinamide [periplasm]. Cobinamide transport via ton system (extermal), encoded by KPN_02186 and KPN_03425 and KPN_03426 and KPN_04255.
- ferroxamine [extracellular] + H+ [periplasm] -> H+ [cytoplasm] + ferroxamine [periplasm]. ferroxamine transport via ton system (extracellular), encoded by KPN_00165 and KPN_02186 and KPN_03425 and KPN_03426.
- Hexadecanoate (n-C16:0) [extracellular] -> Hexadecanoate (n-C16:0) [periplasm]. Hexadecanoate transport via facilitated irreversible diffusion (extracellular to periplasm), encoded by KPN_02726.
- H+ [periplasm] + Fe-enterobactin [extracellular] -> H+ [cytoplasm] + Fe-enterobactin [periplasm]. Fe-enterobactin transport via ton system (extracellular), encoded by KPN_00602 and KPN_02186 and KPN_03425 and KPN_03426.
- 1,3-Propanediol [extracellular] <-> 1,3-Propanediol [periplasm]. 1,3-propanediol transporter via diffusion (extracellular to periplasm), no gene assigned.
- Deoxyuridine [extracellular] <-> Deoxyuridine [periplasm]. deoxyuridine transport via diffusion (extracellular to periplasm), encoded by KPN_00363.
- Adenosine [extracellular] <-> Adenosine [periplasm]. adenosine transport via diffusion (extracellular to periplasm), encoded by KPN_00363.
- Maltose [extracellular] -> Maltose [periplasm]. maltoseMaltotriose transport via diffusion (extracellular to periplasm) irreversible, encoded by KPN_04425.
- tetradecenoate (n-C14:1) [extracellular] -> tetradecenoate (n-C14:1) [periplasm]. Tetradecenoate transport via facilitated irreversible diffusion (extracellular to periplasm), encoded by KPN_02726.
- Maltotriose [extracellular] -> Maltotriose [periplasm]. Maltotriose transport via diffusion (extracellular to periplasm) irreversible, encoded by KPN_04425.
- octadecanoate (n-C18:0) [extracellular] -> octadecanoate (n-C18:0) [periplasm]. Octadecanoate transport via facilitated irreversible diffusion (extracellular to periplasm), encoded by KPN_02726.
- Ferrichrome [extracellular] + H+ [periplasm] -> H+ [cytoplasm] + Ferrichrome [periplasm]. ferrichrome transport via ton system (extracellular), encoded by KPN_00165 and KPN_02186 and KPN_03425 and KPN_03426.
- Deoxyadenosine [extracellular] <-> Deoxyadenosine [periplasm]. deoxyadenosine transport via diffusion (extracellular to periplasm), encoded by KPN_00363.
- H+ [extracellular] + Cu+ [cytoplasm] -> H+ [cytoplasm] + Cu+ [extracellular]. copper transport out via proton antiport, encoded by KPN_04736 and KPN_04737 and KPN_04738 and KPN_04739.
- H2O [extracellular] <-> H2O [periplasm]. H2O transport via diffusion (extracellular to periplasm), encoded by KPN_00282 or KPN_00956 or KPN_00986 or KPN_01445 or KPN_02430 or KPN_02636.
- Fe(III)hydroxamate [extracellular] + H+ [periplasm] -> H+ [cytoplasm] + Fe(III)hydroxamate [periplasm]. Fe(III)hydroxamine transport via ton system (extracellular), encoded by KPN_00165 and KPN_02186 and KPN_03425 and KPN_03426.
- 1,4-alpha-D-glucan [extracellular] -> 1,4-alpha-D-glucan [periplasm]. 1,4-alpha-D-glucan transport via diffusion (extracellular to periplasm) irreversible (EC 2.4.1.161), encoded by KPN_04425.
- Inosine [extracellular] <-> Inosine [periplasm]. inosine transport via diffusion (extracellular to periplasm), encoded by KPN_00363.
- Guanine [extracellular] <-> Guanine [periplasm]. Guanine transport via diffusion (extracellular to periplasm), encoded by KPN_00363.

Genes: KPN_00363, KPN_02726, KPN_02186, KPN_03425, KPN_03426, KPN_04255, KPN_04425, KPN_01250, KPN_02593, KPN_00165, KPN_00602, KPN_04736, KPN_04737, KPN_04738, KPN_04739, KPN_00282, KPN_00956, KPN_00986, KPN_01445, KPN_02430, KPN_02636